SRR9275455.asm1 (Gibbons-Lab/2021_microbiome_course_data), a genome-scale metabolic model of an organism or community that the file does not name: subsystems with one or two reactions
The model file names no subsystems; reactions are grouped by the subsystem or pathway that their identifiers have in BiGG, VMH, KEGG or MetaCyc, so a group may be only a fragment of its pathway.

- (R)-Propane-1,2-diol -> H2O + Propanal in the cytosol. R Propane 1 2 diol dehydratase, no gene assigned.
Subsystem: 1 2 Propanediol Catabolism

- 2-Dehydropantoate <-> 3-Methyl-2-oxobutanoate + Formaldehyde in the cytosol. 2-dehydropantoate formaldehyde-lyase (3-methyl-2-oxobutanoate-forming) (EC 2.1.2.11, 4.1.2.12), no gene assigned.
Subsystem: Pantothenate and CoA biosynthesis

- 2-Oxoglutarate + H+ + Isochorismate <-> 2-Succinyl-6-hydroxy-2,4-cyclohexadiene-1-carboxylate + CO2 + Pyruvate in the cytosol. 2 succinyl 6 hydroxy 2 4 cyclohexadiene 1 carboxylate synthase (EC 2.2.1.9, 2.5.1.64, 4.1.1.71, 4.1.3.-, 4.2.99.20), no gene assigned.
- All-trans-Heptaprenyl diphosphate + Isopentenyl diphosphate -> All-trans-Octaprenyl diphosphate + Diphosphate in the cytosol. R05611, no gene assigned.
Subsystem: Ubiquinone and other terpenoid-quinone biosynthesis

- 3-Oxoadipate + Succinyl-CoA -> 3-Oxoadipyl-CoA + Succinate in the cytosol. 3-oxoadipate CoA-transferase (EC 2.8.3.6), no gene assigned.
Subsystem: Aromatic Compounds Degradation, B Ketoadipate pathway

- CoA + 3-Oxoadipyl-CoA -> Acetyl-CoA + Succinyl-CoA in the cytosol. 3-oxoadipyl-CoA thiolase (EC 2.3.1.16, 2.3.1.174), no gene assigned.
Subsystem: Benzoate degradation

- 4-Aminobutanal + H2O + NADP+ <-> 4-Aminobutanoate + 2 H+ + NADPH in the cytosol. 4-Aminobutyraldehyde:NAD+ oxidoreductase (EC 1.2.1.3), encoded by k141_39_31.
Subsystem: Urea cycle and metabolism of amino groups

- 4-Hydroxyphenylacetaldehyde + H2O + NAD+ <-> 4-Hydroxyphenylacetate + 2 H+ + NADH in the cytosol. Aldehyde dehydrogenase  4 hydroxyphenylacetaldehyde  NAD (EC 1.2.1.53), encoded by k141_39_31.
Subsystem: Aromatic Acid Breakdown

- N-Acetyl-D-glucosamine 6-phosphate <-> N-Acetyl-D-glucosamine 1-phosphate in the cytosol. Phosphoacetylglucosamine mutase (EC 5.4.2.3), encoded by k141_20_23.
Subsystem: Aminosugars metabolism

- O-Acetyl-L-serine + Selenide -> Acetate + Selenocysteine in the cytosol. O3-Acetyl-L-serine acetate-lyase (adding hydrogen sulfide), cytosol (EC 2.5.1.47), encoded by k141_20_54.
- NADPH + Selenocysteine -> L-Alanine + NADP+ + Selenide in the cytosol. Selenocysteine lyase (nadph), encoded by k141_47_71.
Subsystem: Selenoamino acid metabolism

- R Acetoin + CoA + NAD+ -> Acetaldehyde + Acetyl-CoA + H+ + NADH in the cytosol. Acetoin dehydrogenase, encoded by k141_47_106.
Subsystem: Alternate Carbon, Butanediol Metabolism

- Acetyl phosphate + H2O -> Acetate + H+ + Phosphate in the cytosol. Acylphosphatase (2) (EC 3.6.1.7), encoded by k141_4_43.
Subsystem: Pyruvate Met

- 2-Aminoethylphosphonate + Pyruvate -> Phosphonoacetaldehyde + L-Alanine + H+ in the cytosol. 2 aminoethylphosphonate pyruvate transaminase (EC 2.6.1.37), no gene assigned.
Subsystem: aminophosphonate metabolism

- 5-amino-1-(5-phospho-D-ribosyl)imidazole + H2O -> 4-Amino-5-hydroxymethyl-2-methylpyrimidine + Glycolaldehyde + 0.5 O2 + Phosphate in the cytosol. 4 amino 5 hydroxymethyl 2 methylpyrimidine synthetase, encoded by k141_31_145.
Subsystem: Coenzymes and prosthetic groups

- O Acetyl L homoserine + Hydrogen sulfide -> Acetate + L-Homocysteine + H+ in the cytosol. O-aceytlhomoserine thiol lyase, encoded by k141_22_10.
Subsystem: Amino acid metabolism: Cysteine and Methionine metabolism

- 5-amino-1-(5-phospho-D-ribosyl)imidazole + CO2 <-> 5-amino-1-(5-phospho-D-ribosyl)imidazole-4-carboxylate + H+ in the cytosol. Phosphoribosylaminoimidazole carboxylase (EC 4.1.1.21), encoded by k141_39_25 or k141_39_26 or (k141_39_25 and k141_39_26).
Subsystem: IMP Biosynthesis

- (S)-3-Methyl-2-oxopentanoate + L-Glutamate <-> 2-Oxoglutarate + L-Isoleucine in the cytosol. Branched-chain-amino-acid transaminase, encoded by k141_47_88.
- 2-Oxoglutarate + D-Alanine <-> D-Glutamate + Pyruvate in the cytosol. D-alanine transaminase (EC 2.6.1.21), encoded by k141_63_70.
Subsystem: Stickland Reaction

- D-Glyceraldehyde + H+ + NADPH <-> Glycerol + NADP+ in the cytosol. Alcohol dehydrogenase  glycerol  NADP (EC 1.1.1.2, 1.1.1.21, 1.1.1.372, 1.1.1.72), encoded by k141_18_5 or k141_30_154 or k141_30_63 or k141_39_43 or k141_4_45 or k141_66_57.
- D-Glyceraldehyde + H2O + NAD+ -> (R)-Glycerate + 2 H+ + NADH in the cytosol. D-Glyceraldehyde dehydrogenase (EC 1.2.1.3), encoded by k141_39_31.
Subsystem: Glycerolipid metabolism

- H2O + (S)-Methylmalonate semialdehyde + NAD+ <-> 2 H+ + Methylmalonate + NADH in the cytosol. ALDH_1, no gene assigned.
- Glutaryl-CoA mitochondria <-> Crotonoyl-CoA + CO2 + H+ in the cytosol. GCDH, no gene assigned.
Subsystem: Lysine degradation

- Acetamide + H2O -> Acetate + Ammonium in the cytosol. Amidase (EC 3.5.1.4), encoded by k141_17_62.
- Choline + NAD+ -> Betaine aldehyde + H+ + NADH in the cytosol. Choline dehydrogenase (EC 1.1.1.1), encoded by k141_30_154 or k141_30_63.
Subsystem: Other Amino Acid Metabolism

- Chorismate + Ammonium -> Anthranilate + H2O + H+ + Pyruvate in the cytosol. Anthranilate synthase 2 (EC 4.1.3.27), encoded by k141_10_20 or k141_13_28 or (k141_10_20 and k141_13_28).
Subsystem: Phenylalanine, tyrosine and tryptophan biosynthesis

- Beta-Alanine + Pyruvate <-> L-Alanine + Malonate semialdehyde in the cytosol. B alanine pyruvate aminotransferase (EC 2.6.1.18), encoded by k141_0_14.
Subsystem: beta-Alanine metabolism

- ATP + H+ + Pantetheine 4'-phosphate -> Dephospho-CoA + Diphosphate in the cytosol. ATP:pantetheine-4'-phosphate adenylyltransferase (EC 2.7.7.3), encoded by k141_64_6.
Subsystem: Cofactor and Prosthetic Group Biosynthesis, Pantothenate and CoA Biosynthesis

- Cellobiose + H2O -> 2 D-Glucose in the periplasm. Beta glucosidase  periplasmic, encoded by k141_38_39.
Subsystem: Cell Envelope Biosynthesis, Cellulose Metabolism

- Choline + FAD -> Betaine aldehyde + FADH2 in the cytosol. Choline dehydrogenase  FAD dependent (EC 1.1.99.1), encoded by k141_30_32.
Subsystem: Other function

- Carbon monoxide + 2 Oxidized ferredoxin + H2O <-> CO2 + 2 Reduced ferredoxin + 2 H+ in the cytosol. MNXR26399, no gene assigned.
Subsystem: Carbon metabolism

- L-2,4-Diaminobutanoate + 2-Oxoglutarate + H+ <-> L-Aspartate 4-semialdehyde + L-Glutamate in the cytosol. DABA aminotransferase, encoded by k141_0_14.
Subsystem: Alternate Carbon and Nitrogen source, Ectoine Metabolism

- 7,8-Dihydrofolate + H+ + NADH -> NAD+ + 5,6,7,8-Tetrahydrofolate in the cytosol. Dihydrofolate reductase (NAD+) (EC 1.5.1.3), encoded by k141_30_71.
- S Aminomethyldihydrolipoylprotein CH6NS2X + 5,6,7,8-Tetrahydrofolate -> Dihydrolipolprotein H2S2X + 5,10-Methylenetetrahydrofolate + Ammonium in the cytosol. Glycine cleavage complex (EC 2.1.2.10), no gene assigned.
Subsystem: One carbon pool by folate

- 2,5-diketo-D-gluconate + H+ + NADPH -> 2-Dehydro-D-gluconate + NADP+ in the cytosol. 2 5 diketo D gluconate reductase, encoded by k141_4_45.
- D-Glucuronate + H2O + NAD+ <-> D-Glucarate + 2 H+ + NADH in the cytosol. Glucoronate dehydrogenase, no gene assigned.
Subsystem: Alternate Carbon, Ascorbate and Aldarate Metabolism

- L-Methionine <-> D-Methionine in the cytosol. Methionine racemase, no gene assigned.
Subsystem: Alternate Carbon and Nitrogen source, D Amino acids Metabolism

- Deamino-NAD+ + H2O -> AMP + 2 H+ + Nicotinate D-ribonucleotide in the cytosol. Deamino-NAD+ nucleotidohydrolase (EC 3.6.1.22, 3.6.1.9), encoded by k141_11_18.
- ATP + Deamino-NAD+ + L-Glutamine + H2O -> AMP + L-Glutamate + H+ + NAD+ + Diphosphate in the cytosol. Nicotinate-mononucleotide adenylyltransferase (EC 6.3.5.1), encoded by k141_2_14.
Subsystem: NAD Metabolism

- 5,6-dihydrouracil + NADP+ <-> H+ + NADPH + Uracil in the cytosol. Dihydrouracil dehydrogenase (NADP) (EC 1.3.1.2), encoded by k141_66_40 or (k141_41_77 and k141_66_40).
Subsystem: Pyrimidine catabolism

- 2,3-diketo-5-methylthio-1-phosphopentane + H2O -> 1,2-Dihydroxy-5-(methylthio)pent-1-en-3-one + Phosphate in the cytosol. Enolase-phosphatase E1 (EC 3.1.3.77), no gene assigned.
Subsystem: Methionine Salvage

- FMN C17H19N4O9P + H+ + NADPH -> Flavin mononucleotide reduced C17H21N4O9P + NADP+ in the cytosol. FMN reductase  NADPH dependent, no gene assigned.
Subsystem: Membrane bioenergetics

- Farnesyl diphosphate + Isopentenyl diphosphate -> Geranylgeranyl diphosphate + Diphosphate in the cytosol. Farnesyltranstransferase (EC 2.5.1.29), encoded by k141_31_131 or k141_63_75.
- Acetoacetyl-CoA + Acetyl-CoA + H2O -> CoA + H+ + Hydroxymethylglutaryl CoA in the cytosol. Hydroxymethylglutaryl CoA synthase (EC 2.3.3.10), no gene assigned.
Subsystem: Cholesterol metabolism

- Glyceraldehyde 3-phosphate + NAD+ + Phosphate -> 3-Phospho-D-glyceroyl phosphate + NADH + H+ in the cytosol. Glyceraldehyde-3-phosphate dehydrogenase, encoded by k141_63_139.
- ATP + D-Ribulose -> ADP + D-Ribulose 5-phosphate + H+ in the cytosol. D-ribulokinase (reversible), no gene assigned.
Subsystem: Energy Production and Conversion

- Beta-1,3/1,4-glucan (Barley, n=4, Glc beta1->3,4 Glc) + 3 H2O -> 4 D-Glucose in the cytosol. Glucan hydrolysis by beta-1,4- and beta-1,3 glucosidase, encoded by k141_38_17 or k141_38_39.
- Beta-1,3/1,4-glucan (Barley, n=6, Glc beta1->3,4 Glc) + 5 H2O -> 6 D-Glucose in the cytosol. Glucan hydrolysis by beta-1,4- and beta-1,3 glucosidase, encoded by k141_38_17 or k141_38_39.
Subsystem: Glucan Metabolism

- 2 Reduced glutathione + Hydrogen peroxide -> Oxidized glutathione + 2 H2O in the cytosol. Glutathione peridoxase (EC 1.11.1.9), encoded by k141_0_7.
Subsystem: Glutathione metabolism

- H+ + NADPH <-> Hydrogen + NADP+ in the cytosol. Bidirectional [NiFe] Hydrogenase (EC 1.12.1.3, 1.12.1.5), no gene assigned.
Subsystem: Hydrogen production

- 3-Hydroxy-2-methylpropanoate + NAD+ -> H+ + S Methylmalonate semialdehyde + NADH in the cytosol. 3 hydroxyacyl CoA dehydrogenase, no gene assigned.
- Acetyl-CoA + 17 H+ + 6 Malonyl CoA + 12 NADPH -> 6 CO2 + 7 CoA + 5 H2O + 12 NADP+ + Tetradecanoate (n-C14:0) in the cytosol. B-ketoacyl synthetase (n-C14:0) (EC 2.3.1.41), encoded by k141_41_41.
Subsystem: Lipids

- (3S)-3-Hydroxyadipyl-CoA -> Hydrogen + 3-Oxoadipyl-CoA in the cytosol. 3-hydroxyadipyl-CoA dehydrogenase, encoded by k141_31_91.
Subsystem: Phenylacetyl-CoA pathway

- Mercaptopyruvate + Sulfite -> Pyruvate + Thiosulfate in the cytosol. 3-Mercaptopyruvate:Cyanide Sulfurtransferase, no gene assigned.
Subsystem: Sulfite metabolism

- Isocitrate + NAD+ <-> 2-Oxoglutarate + CO2 + NADH in the cytosol. Isocitrate dehydrogenase (NAD) (EC 1.1.1.286, 1.1.1.41), encoded by k141_11_14.
Subsystem: Citrate cycle (TCA cycle)

- Acetyl-CoA + 20 H+ + 7 Malonyl CoA + 14 NADPH -> 7 CO2 + 8 CoA + 6 H2O + Hexadecanoate (n-C16:0) + 14 NADP+ in the cytosol. B-ketoacyl synthetase (palmitate, n-C16:0) (EC 2.3.1.41, 2.3.1.85), encoded by k141_41_41.
Subsystem: Fatty acid elongation

- 2-Oxoglutarate + L-Lysine <-> L 2 Aminoadipate 6 semialdehyde + L-Glutamate in the cytosol. R00457, no gene assigned.
Subsystem: L-alpha-aminoadipic acid (L-AAA) biosynthesis

- H2O + Laminaribiose -> 2 D-Glucose in the cytosol. Laminaribiase, encoded by k141_38_17 or k141_38_39.
Subsystem: Laminarine Metabolism

- H2O + Mannotriose (beta-1,4) -> D-Mannose + Mannobiose (beta-1,4) in the cytosol. Mannase, no gene assigned.
- H2O + Mannobiose (beta-1,4) -> 2 D-Mannose in the cytosol. Mannase, no gene assigned.
Subsystem: Mannan Metabolism

- 2-C-methyl-D-erythritol 2,4-cyclodiphosphate + Reduced ferredoxin + H+ <-> Oxidized ferredoxin + 1-hydroxy-2-methyl-2-(E)-butenyl 4-diphosphate + H2O in the cytosol. MECDPDH4E, encoded by k141_31_128.
- 2-C-methyl-D-erythritol 2,4-cyclodiphosphate + NADPH -> 1-hydroxy-2-methyl-2-(E)-butenyl 4-diphosphate + H2O + NADP+ in the cytosol. 2C-methyl-D-erythritol 2,4 cyclodiphosphate dehydratase, encoded by k141_31_128.
Subsystem: Terpenoid backbone biosynthesis

- D-Glucose 6-phosphate <-> 1D-myo-Inositol 3-phosphate in the cytosol. 1D-myo-inositol-3-phosphate lyase (isomerizing) (EC 5.5.1.4), no gene assigned.
- H2O + 1D-myo-Inositol 3-phosphate -> Myo-Inositol + Phosphate in the cytosol. 1D-myo-Inositol 3-phosphate phosphohydrolase (EC 3.1.3.25), encoded by k141_31_14.
Subsystem: Inositol phosphate metabolism

- CoA + (S)-Methylmalonate semialdehyde + NAD+ -> CO2 + NADH + Propanoyl-CoA in the cytosol. (S)-Methylmalonate semialdehyde:NAD+ oxidoreductase (CoA-propanoylating) (EC 1.2.1.27), no gene assigned.
- ATP + Bicarbonate + Propanoyl-CoA -> ADP + H+ + (S)-Methylmalonyl-CoA + Phosphate in the cytosol. Propionyl-CoA carboxylase (EC 6.4.1.3), encoded by k141_30_205 or (k141_30_205 and k141_30_206).
Subsystem: Propanoate metabolism

- D-Mannitol + NAD+ -> D-Fructose + H+ + NADH in the cytosol. Mannitol dehydrogenase (fructose) (EC 1.1.1.11, 1.1.1.67), encoded by k141_30_162.
- D-Mannitol + NAD+ <-> H+ + D-Mannose + NADH in the cytosol. Mannitol dehydrogenase (EC 1.1.1.255), encoded by k141_30_162.
Subsystem: Mannitol Metabolism

- Methanethiol + 3 H2O + 3 NADP+ <-> 4 H+ + Methanesulfonate + 3 NADPH in the cytosol. Metanesulfonate reductase  NADPH2 (EC 1.8.2.2), no gene assigned.
- 2 H+ + Adenosine 3',5'-bisphosphate + Sulfate <-> H2O + 3'-Phosphoadenylyl sulfate in the cytosol. PAPSSH (EC 3.6.2.2), no gene assigned.
Subsystem: Sulfur metabolism

- Nitrite [cytosol] <-> Nitrite [extracellular space]. Nitrite transport, extracellular, no gene assigned.
- Zinc [extracellular space] -> Zinc [cytosol]. Cation Diffusion Facilitator (Cdf) Tcdb:2.A.4.2.3, encoded by k141_38_27 or k141_63_53.
Subsystem: Channel-type facilitator

- H+ + Ammonia <-> Ammonium in the cytosol. Ammomnium proton dissociation, spontaneous (no gene).
Subsystem: Other

- Nitrate [extracellular space] <-> Nitrate [cytosol]. Nitrate transport, extracellular, no gene assigned.
Subsystem: NO3 transport

- ATP + H2O -> ADP + H+ + Phosphate in the cytosol. Nucleoside-triphosphatase (ATP) (EC 3.6.1.15, 3.6.1.3, 3.6.1.5, 3.6.1.8, 3.6.3.1, 3.6.3.10, 3.6.3.11, 3.6.3.12, 3.6.3.14, 3.6.3.15, 3.6.3.16, 3.6.3.17, 3.6.3.18, 3.6.3.19, 3.6.3.2, 3.6.3.20, 3.6.3.21, 3.6.3.22, 3.6.3.23, 3.6.3.24, 3.6.3.25, 3.6.3.26, 3.6.3.27, 3.6.3.28, 3.6.3.29, 3.6.3.3, 3.6.3.30, 3.6.3.31, 3.6.3.32, 3.6.3.33, 3.6.3.34, 3.6.3.35, 3.6.3.36, 3.6.3.37, 3.6.3.38, 3.6.3.39, 3.6.3.4, 3.6.3.40, 3.6.3.41, 3.6.3.42, 3.6.3.43, 3.6.3.44, 3.6.3.46, 3.6.3.47, 3.6.3.48, 3.6.3.49, 3.6.3.5, 3.6.3.50, 3.6.3.51, 3.6.3.52, 3.6.3.53, 3.6.3.54, 3.6.3.6, 3.6.3.7, 3.6.3.8, 3.6.3.9, 3.6.4.1, 3.6.4.10, 3.6.4.11, 3.6.4.12, 3.6.4.13, 3.6.4.2, 3.6.4.3, 3.6.4.4, 3.6.4.5, 3.6.4.6, 3.6.4.7, 3.6.4.8, 3.6.4.9), encoded by k141_41_48.
- ATP + H2O -> ADP + H+ + Phosphate in the cytosol. ATP maintenance requirement (EC 3.6.1.15, 3.6.1.3, 3.6.1.5), no gene assigned.
Subsystem: Biomass and maintenance functions

- Nitrate + Reduced thioredoxin -> H2O + Nitrite + Oxidized thioredoxin in the cytosol. NTRARz, encoded by k141_0_7.
Subsystem: Nitrite metabolism

- ATP [cytosol] + H2O [cytosol] + Ornithine [extracellular space] -> ADP [cytosol] + H+ [cytosol] + Ornithine [cytosol] + Phosphate [cytosol]. Ornithine transport via ABC system (EC 3.6.3.21), encoded by k141_31_108.
Subsystem: ORN transport

- ATP + Bicarbonate + Pyruvate -> ADP + H+ + Oxaloacetate + Phosphate in the cytosol. Pyruvate carboxylase (EC 6.4.1.1), encoded by k141_30_206.
- Dihydrolipoamide + NAD+ -> H+ + Lipoamide + NADH in the cytosol. Pyruvate dehydrogenase (dihydrolipoamide dehydrogenase) reversible (EC 1.8.1.4), encoded by k141_30_108 or k141_39_83.
Subsystem: TCA cycle

- H+ + Lipoamide + Pyruvate -> S-Acetyldihydrolipoamide + CO2 in the cytosol. Pyruvate dehydrogenase (lipoamide) (EC 1.2.4.1), encoded by k141_30_108.
- S-Acetyldihydrolipoamide + CoA <-> Acetyl-CoA + Dihydrolipoamide in the cytosol. Pyruvate dehydrogenase (dihydrolipoamide) reversible (EC 2.3.1.12, 2.3.1.168), no gene assigned.
Subsystem: Gluconeogenesis

- H2O + O2 + Phenethylamine -> Hydrogen peroxide + Ammonium + Phenylacetaldehyde in the cytosol. Phenethylamine oxidase (EC 1.4.3.21, 1.4.3.22, 1.4.3.4, 1.4.3.6), no gene assigned.
Subsystem: Phenylalanine metabolism

- H2O + Phenethylamine + Pyrroloquinoline-quinone -> Ammonium + Phenylacetaldehyde + Reduced pyrroloquinoline-quinone in the periplasm. Phenethylamine pqq  oxidoreductase  deaminating, no gene assigned.
Subsystem: Aromatic Compounds Degradation, Phenylacetyl CoA Catabolom

- Bicarbonate + Phosphoenolpyruvate -> Oxaloacetate + Phosphate in the cytosol. Phosphoenolpyruvate carboxylase, encoded by k141_10_34.
Subsystem: Pyruvate metabolism/TCA Reactions

- Phosphonoacetaldehyde + H2O + H+ + NAD+ -> NADH + Phosphonoacetate in the cytosol. PHHL2, encoded by k141_39_31.
- H2O + Phosphonoacetate <-> Acetate + 3 H+ + Phosphate in the cytosol. PHHL, no gene assigned.
Subsystem: Phosphonate and phosphate metabolism

- D-Fructose 6-phosphate + Phosphate -> Acetyl phosphate + D-Erythrose 4-phosphate + H2O in the cytosol. Phosphoketolase (fructose-6-phosphate utilizing), encoded by k141_2_21.
Subsystem: Calvin cycle/Pentose phosphate pathway

- 47 GDP + Polyphosphate 50 -> 47 GTP + Inorganic triphosphate in the cytosol. Polyphosphate utilization  GDP dependent, encoded by k141_9_14.
- 47 ATP + Inorganic triphosphate <-> 47 ADP + Polyphosphate 50 in the cytosol. Polyphosphate kinase  PolyP synthesis, encoded by k141_9_14.
Subsystem: Inorganic polyphosphates metabolism

- D-4'-Phosphopantothenate + ATP + L-Cysteine -> N-((R)-4-Phosphopantothenoyl)-L-cysteine + AMP + H+ + Diphosphate in the cytosol. 4'-Phosphopantothenate:L-cysteine ligase (EC 6.3.2.5), no gene assigned.
Subsystem: CoA Biosynthesis

- Alpha-D-Ribose 5-phosphate + Uracil -> H2O + Pseudouridine 5 phosphate in the cytosol. Pseudouridylate synthase, encoded by k141_20_36 or k141_31_154.
Subsystem: Translation

- H2O + Raffinose -> D-Fructose + Melibiose in the cytosol. Raffinose hydrolyzing enzyme (EC 3.2.1.26), encoded by k141_31_135.
Subsystem: Raffinose Metabolism

- H2O + Raffinose -> D-Fructose + Melibiose in the periplasm. Raffinose hydrolase (EC 3.2.1.26), encoded by k141_31_135.
Subsystem: Alternate Carbon source

- H+ + NADPH + Succinyl-CoA <-> CoA + NADP+ + Succinic semialdehyde in the cytosol. Succinyl-coA reductase (NADPH) (EC 1.2.1.76), encoded by k141_30_154.
Subsystem: Oxidoreduction of electron transfer metabolites

- L-Cysteine + 1-deoxy-D-xylulose + L-Tyrosine -> 4-Hydroxy-benzyl alcohol + 4-Methyl-5-(2-hydroxyethyl)-thiazole + CO2 + H2O + 2 H+ + Ammonium + Pyruvate in the cytosol. THZSN, encoded by k141_39_103.
Subsystem: Thiamin Biosynthesis

- H2O + UDP-N-acetyl-D-glucosamine <-> N-Acetyl-D-mannosamine + H+ + UDP in the cytosol. UDP-N-acetyl-D-glucosamine 2-epimerase (Hydrolysis) (EC 3.2.1.183, 5.1.3.14, 5.1.3.7), encoded by k141_30_19.
- UDP-N-acetyl-D-glucosamine <-> UDP-N-acetyl-D-galactosamine in the cytosol. UDP-N-acetylglucosamine 4-epimerase (EC 5.1.3.2, 5.1.3.7), encoded by k141_30_92.
Subsystem: Aminosugar metabolism

- Undecaprenyl-diphospho-N-acetylmuramoyl-L-alanyl-gamma-D-glutamyl-L-lysyl-D-alanyl-D-alanine + UDP-N-acetyl-D-glucosamine -> H+ + Undecaprenyl-diphospho-N-acetylmuramoyl-(N-acetylglucosamine)-L-alanyl-gamma-D-glutamyl-L-lysyl-D-alanyl-D-alanine + UDP in the cytosol. UDP-N-acetylglucosamine-N-acetylmuramyl-(pentapeptide)pyrophosphoryl-undecaprenol N-acetylglucosamine transferase (EC 2.4.1.227), encoded by k141_4_13.
Subsystem: Peptidoglycan Metabolism